Retinol metabolism in Cupriavidus necator (strain ATCC 17699 / H16 / DSM 428 / Stanier 337)
Subsystem of Path2Models BMID000000141247, a genome-scale metabolic model of Cupriavidus necator (strain ATCC 17699 / H16 / DSM 428 / Stanier 337). It holds 3 reactions and 8 genes.
The model assigns no subsystems; reactions are grouped by the KEGG pathway of their KEGG reaction, so a group may be only a fragment of its pathway. Arrows are two-way because the pipeline did not curate directions.

1. retinol:NAD+ oxidoreductase (MNXR4592_i), EC 1.1.1.1, 1.1.1.105
   H(+) + NADH(2-) + retinal <-> all-trans-retinol + NAD(+)  (intracellular)
   Genes: H16_A3330 or H16_B0517 or H16_B1195 or H16_B1433 or H16_B1699 or H16_B1745 or H16_B2470

2. retinol: NADP+ oxidoreductase (MNXR4593_i), EC 1.1.1.-, 1.1.1.105, 1.1.1.300
   H(+) + retinal + NADPH <-> all-trans-retinol + NADP(+)  (intracellular)
   Genes: H16_A3330 or H16_B0517 or H16_B1195 or H16_B1433 or H16_B1699 or H16_B1745 or H16_B2470

3. retinyl-palmitate palmitohydrolase (MNXR6164_i), EC 3.1.1.-, 3.1.1.1, 3.1.1.13, 3.1.1.21, 3.1.1.3, 3.1.1.64
   H2O + all-trans-retinyl palmitate <-> H(+) + palmitate + all-trans-retinol  (intracellular)
   Genes: MetaCyc_GJUJ_4861_MONOMER